Metabolic pathways - Shewanella piezotolerans (part 6 of 8)
KEGG pathway swp01100
Organism: Shewanella piezotolerans (Prokaryotes > Bacteria > other Gammaproteobacteria > Shewanella)
Derived from the reference map by orthology, which does not show that the pathway is active here.

[Further reactions]
  1D-myo-Inositol 3-phosphate <=> myo-Inositol. 1D-myo-Inositol 3-phosphate + H2O <=> myo-Inositol + Orthophosphate (R01187, EC 3.1.3.25). Catalysed by myo-inositol-1(or 4)-monophosphatase: swp_1690.
  (S)-Malate <=> Pyruvate + CO2. (S)-Malate + NADP+ <=> Pyruvate + CO2 + NADPH + H+ (R00216, EC 1.1.1.40). Catalysed by malate dehydrogenase (oxaloacetate-decarboxylating)(NADP+): swp_0481.
  sn-Glycerol 3-phosphate <=> 1-Acyl-sn-glycerol 3-phosphate. sn-Glycerol 3-phosphate + Acyl-CoA <=> 1-Acyl-sn-glycerol 3-phosphate + CoA (R00851, EC 2.3.1.15). Catalysed by glycerol-3-phosphate O-acyltransferase: swp_4820.
  1-Acyl-sn-glycerol 3-phosphate <=> Phosphatidate. Phosphatidate + CoA <=> 1-Acyl-sn-glycerol 3-phosphate + Acyl-CoA (R02241, EC 2.3.1.51). Catalysed by 1-acyl-sn-glycerol-3-phosphate acyltransferase: swp_0559.
  (S)-1-Pyrroline-5-carboxylate <=> L-Proline. L-Proline + NAD+ <=> (S)-1-Pyrroline-5-carboxylate + NADH + H+ (R01248, EC 1.5.1.2). Catalysed by pyrroline-5-carboxylate reductase: swp_3674.
  3-(Methylthio)propanoyl-CoA <=> 3-(Methylthio)acryloyl-CoA. 3-(Methylthio)propanoyl-CoA + Acceptor <=> 3-(Methylthio)acryloyl-CoA + Reduced acceptor (R11130, EC 1.3.99.41). Catalysed by 3-(methylsulfanyl)propanoyl-CoA dehydrogenase: swp_2502, swp_2982.
  Prephenate <=> 3-(4-Hydroxyphenyl)pyruvate. Prephenate + NAD+ <=> 3-(4-Hydroxyphenyl)pyruvate + CO2 + NADH + H+ (R01728, EC 1.3.1.12). Catalysed by chorismate mutase / prephenate dehydrogenase: swp_3763.
  Prephenate <=> L-Arogenate. Oxaloacetate + L-Arogenate <=> L-Aspartate + Prephenate (R01731, EC 2.6.1.57). Catalysed by aromatic-amino-acid transaminase: swp_2586.
  alpha-D-Glucose 6-phosphate <=> D-Glucose 1-phosphate. D-Glucose 1-phosphate <=> alpha-D-Glucose 6-phosphate (R00959, EC 5.4.2.2). Catalysed by phosphoglucomutase: swp_2609.
  L-Arogenate <=> L-Phenylalanine. L-Arogenate <=> L-Phenylalanine + H2O + CO2 (R00691, EC 4.2.1.51). Catalysed by chorismate mutase / prephenate dehydratase: swp_3758.
  Thiosulfate <=> Tetrathionate. 2 Thiosulfate + 2 Ferricytochrome c <=> Tetrathionate + 2 Ferrocytochrome c (R00029, EC 1.8.2.2). Catalysed by thiosulfate dehydrogenase: swp_4554.
  Hexadecanoic acid <=> Palmitoyl-CoA. ATP + Hexadecanoic acid + CoA <=> AMP + Palmitoyl-CoA + Diphosphate (R01280, EC 6.2.1.3). Catalysed by long-chain-fatty-acid---CoA ligase: swp_0114, swp_0315, swp_2289, swp_3490, swp_3965.
  D-Ribose 5-phosphate <=> 5-Phospho-alpha-D-ribose 1-diphosphate. ATP + D-Ribose 5-phosphate <=> AMP + 5-Phospho-alpha-D-ribose 1-diphosphate (R01049, EC 2.7.6.1). Catalysed by ribose-phosphate pyrophosphokinase: swp_3897.
  2-Oxoadipate <=> Glutaryl-CoA. 2-Oxoadipate + CoA + NAD+ <=> Glutaryl-CoA + CO2 + NADH + H+ (R01933, EC 1.2.1.-). Catalysed by dihydrolipoyl dehydrogenase: swp_4749; 2-oxoglutarate dehydrogenase E2 component (dihydrolipoamide succinyltransferase): swp_2948.
  Malonyl-[acyl-carrier protein] + Hexadecanoyl-[acp] <=> 3-Oxostearoyl-[acp]. Hexadecanoyl-[acp] + Malonyl-[acyl-carrier protein] <=> 3-Oxostearoyl-[acp] + Acyl-carrier protein + CO2 (R07762, EC 2.3.1.179, 2.3.1.41). Catalysed by 3-oxoacyl-[acyl-carrier-protein] synthase I: swp_0292, swp_3121; 3-oxoacyl-[acyl-carrier-protein] synthase II: swp_0288, swp_3042.
  3-Oxostearoyl-[acp] <=> (3R)-3-Hydroxyoctadecanoyl-[acyl-carrier protein]. 3-Oxostearoyl-[acp] + NADPH + H+ <=> (3R)-3-Hydroxyoctadecanoyl-[acyl-carrier protein] + NADP+ (R07763, EC 1.1.1.100). Catalysed by 3-oxoacyl-[acyl-carrier protein] reductase: swp_0289, swp_3045, swp_3381.
  (3R)-3-Hydroxyoctadecanoyl-[acyl-carrier protein] <=> (2E)-Octadecenoyl-[acp]. (3R)-3-Hydroxyoctadecanoyl-[acyl-carrier protein] <=> (2E)-Octadecenoyl-[acp] + H2O (R07764, EC 2.3.1.-, 4.2.1.-). Catalysed by 3-hydroxyacyl-[acyl-carrier-protein] dehydratase: swp_3510.
  Retinol <=> Retinal. Retinol + NAD+ <=> Retinal + NADH + H+ (R02124, EC 1.1.1.1). Catalysed by S-(hydroxymethyl)glutathione dehydrogenase / alcohol dehydrogenase: swp_2093.
  CoA <=> Acyl-carrier protein. CoA + Apo-[acyl-carrier protein] <=> Adenosine 3',5'-bisphosphate + Acyl-carrier protein (R01625, EC 2.7.8.7, 2.7.8.-). Catalysed by holo-[acyl-carrier protein] synthase: swp_3776; 4'-phosphopantetheinyl transferase: swp_3546.
  Acyl-carrier protein <=> Pantetheine 4'-phosphate. Acyl-carrier protein + H2O <=> Pantetheine 4'-phosphate + Apo-[acyl-carrier protein] (R01623, EC 3.1.4.14). Catalysed by acyl carrier protein phosphodiesterase: swp_1673.
  Pantetheine 4'-phosphate <=> Dephospho-CoA. Dephospho-CoA + H2O <=> Pantetheine 4'-phosphate + AMP (R03036, EC 3.6.1.9). Catalysed by nucleoside triphosphate diphosphatase: swp_1354.
  Acetoacetyl-CoA <=> Acetoacetate. Succinyl-CoA + Acetoacetate <=> Succinate + Acetoacetyl-CoA (R00410, EC 2.8.3.5). Catalysed by 3-oxoacid CoA-transferase subunit A: swp_3449; 3-oxoacid CoA-transferase subunit B: swp_3450.
  (S)-3-Hydroxybutanoyl-CoA <=> (R)-3-Hydroxybutanoyl-CoA (R03276, EC 5.1.2.3). Catalysed by 3-hydroxyacyl-CoA dehydrogenase / enoyl-CoA hydratase / 3-hydroxybutyryl-CoA epimerase: swp_3139; 3-hydroxyacyl-CoA dehydrogenase / enoyl-CoA hydratase / 3-hydroxybutyryl-CoA epimerase / enoyl-CoA isomerase: swp_0035.
  Crotonoyl-CoA <=> Butanoyl-CoA. Butanoyl-CoA + NAD+ <=> Crotonoyl-CoA + NADH + H+ (R01171, EC 1.3.1.44). Catalysed by enoyl-[acyl-carrier protein] reductase / trans-2-enoyl-CoA reductase (NAD+): swp_3256.
  3-Oxopropanoate <=> beta-Alanine. L-Alanine + 3-Oxopropanoate <=> Pyruvate + beta-Alanine (R00907, EC 2.6.1.18). Catalysed by beta-alanine--pyruvate transaminase: swp_4178.
  3-Oxopropanoate <=> beta-Alanine. beta-Alanine + 2-Oxoglutarate <=> 3-Oxopropanoate + L-Glutamate (R00908, EC 2.6.1.19). Catalysed by 4-aminobutyrate aminotransferase / (S)-3-amino-2-methylpropionate transaminase / 5-aminovalerate transaminase: swp_0970.
  Propanoyl-CoA <=> Propanoyl phosphate. Propanoyl-CoA + Orthophosphate <=> Propanoyl phosphate + CoA (R00921, EC 2.3.1.8). Catalysed by phosphate acetyltransferase: swp_1948.
  Propanoyl-CoA <=> 2-Methylacetoacetyl-CoA. Propanoyl-CoA + Acetyl-CoA <=> CoA + 2-Methylacetoacetyl-CoA (R00927, EC 2.3.1.16). Catalysed by acetyl-CoA acyltransferase: swp_0034, swp_3140.
  Propanoyl-CoA <=> Enzyme N6-(S-propyldihydrolipoyl)lysine. Propanoyl-CoA + Enzyme N6-(dihydrolipoyl)lysine <=> CoA + Enzyme N6-(S-propyldihydrolipoyl)lysine (R10998, EC 2.3.1.168). Catalysed by 2-oxoisovalerate dehydrogenase E2 component (dihydrolipoyl transacylase): swp_2604.
  2,5-Dichloro-4-oxohex-2-enedioate <=> 2,5-Dichloro-carboxymethylenebut-2-en-4-olide. 2,5-Dichloro-carboxymethylenebut-2-en-4-olide + H2O <=> 2,5-Dichloro-4-oxohex-2-enedioate (R06835, EC 3.1.1.45). Catalysed by carboxymethylenebutenolidase: swp_4332.
  Succinate <=> Fumarate. Succinate + 2 Ferricytochrome c <=> Fumarate + 2 Ferrocytochrome c (R13137, EC 1.3.2.4). Catalysed by fumarate reductase (cytochrome): swp_4352.
  L-Glutamate <=> L-Glutamine. L-Glutamine + H2O <=> L-Glutamate + Ammonia (R00256, EC 3.5.1.2, 6.3.5.5). Catalysed by glutaminase: swp_3683; carbamoyl-phosphate synthase large subunit: swp_1202; carbamoyl-phosphate synthase small subunit: swp_1201.
  L-Glutamate <=> D-Glutamate (R00260, EC 5.1.1.3). Catalysed by glutamate racemase: swp_0207, swp_4666.
  2-Oxoglutarate <=> L-Glutamate. 2 L-Glutamate + NADP+ <=> L-Glutamine + 2-Oxoglutarate + NADPH + H+ (R00114, EC 1.4.1.13). Catalysed by glutamate synthase (NADPH) large chain: swp_3803; glutamate synthase (NADPH) small chain: swp_3804.
  L-Glutamate <=> (S)-1-Pyrroline-5-carboxylate. (S)-1-Pyrroline-5-carboxylate + NAD+ + 2 H2O <=> L-Glutamate + NADH + H+ (R00707, EC 1.2.1.88). Catalysed by RHH-type transcriptional regulator, proline utilization regulon repressor / proline dehydrogenase / delta 1-pyrroline-5-carboxylate dehydrogenase: swp_0809.
  2-Oxoglutarate <=> L-Glutamate. L-Glutamate + NAD+ + H2O <=> 2-Oxoglutarate + Ammonia + NADH + H+ (R00243, EC 1.4.1.2). Catalysed by glutamate dehydrogenase: swp_2811.
  (4R)-4-Hydroxy-2-oxoglutarate <=> L-erythro-4-Hydroxyglutamate. L-erythro-4-Hydroxyglutamate + 2-Oxoglutarate <=> (4R)-4-Hydroxy-2-oxoglutarate + L-Glutamate (R05052, EC 2.6.1.1). Catalysed by aspartate aminotransferase: swp_2486.
  L-erythro-4-Hydroxyglutamate <=> L-1-Pyrroline-3-hydroxy-5-carboxylate. L-1-Pyrroline-3-hydroxy-5-carboxylate + NAD+ + 2 H2O <=> L-erythro-4-Hydroxyglutamate + NADH + H+ (R04444, EC 1.2.1.88). Catalysed by RHH-type transcriptional regulator, proline utilization regulon repressor / proline dehydrogenase / delta 1-pyrroline-5-carboxylate dehydrogenase: swp_0809.
  L-erythro-4-Hydroxyglutamate <=> L-1-Pyrroline-3-hydroxy-5-carboxylate. L-1-Pyrroline-3-hydroxy-5-carboxylate + NADP+ + 2 H2O <=> L-erythro-4-Hydroxyglutamate + NADPH + H+ (R04445, EC 1.2.1.88). Catalysed by RHH-type transcriptional regulator, proline utilization regulon repressor / proline dehydrogenase / delta 1-pyrroline-5-carboxylate dehydrogenase: swp_0809.
  L-erythro-4-Hydroxyglutamate <=> L-4-Hydroxyglutamate semialdehyde. L-erythro-4-Hydroxyglutamate + NADH + H+ <=> L-4-Hydroxyglutamate semialdehyde + NAD+ + H2O (R05051, EC 1.2.1.88). Catalysed by RHH-type transcriptional regulator, proline utilization regulon repressor / proline dehydrogenase / delta 1-pyrroline-5-carboxylate dehydrogenase: swp_0809.
  L-Serine + Glyoxylate <=> Glycine + Hydroxypyruvate. L-Serine + Pyruvate <=> Hydroxypyruvate + L-Alanine (R00585, EC 2.6.1.51). Catalysed by alanine-glyoxylate transaminase / serine-glyoxylate transaminase / serine-pyruvate transaminase: swp_0364.
  Glycine <=> L-2-Amino-3-oxobutanoic acid. Acetyl-CoA + Glycine <=> CoA + L-2-Amino-3-oxobutanoic acid (R00371, EC 2.3.1.29). Catalysed by glycine C-acetyltransferase: swp_5067.
  Glycine <=> L-Threonine. L-Threonine <=> Glycine + Acetaldehyde (R00751, EC 4.1.2.48). Catalysed by threonine aldolase: swp_1290.
  L-Threonine <=> L-2-Amino-3-oxobutanoic acid. L-Threonine + NAD+ <=> L-2-Amino-3-oxobutanoic acid + NADH + H+ (R01465, EC 1.1.1.103). Catalysed by threonine 3-dehydrogenase: swp_5068.
  Ammonia <=> Hydroxylamine. Ammonia + NAD+ + H2O <=> Hydroxylamine + NADH + H+ (R00143, EC 1.7.99.1). Catalysed by hydroxylamine reductase: swp_3762.
  L-Aspartate <=> D-Aspartate (R00491, EC 5.1.1.13). Catalysed by aspartate racemase: swp_4573.
  Acetate <=> Acetyl adenylate. ATP + Acetate <=> Diphosphate + Acetyl adenylate (R00316, EC 6.2.1.1). Catalysed by acetyl-CoA synthetase: swp_1842.
  Acetyl adenylate <=> Acetyl-CoA. Acetyl adenylate + CoA <=> AMP + Acetyl-CoA (R00236, EC 6.2.1.1). Catalysed by acetyl-CoA synthetase: swp_1842.
  Acetaldehyde <=> Acetate. Acetaldehyde + NADP+ + H2O <=> Acetate + NADPH + H+ (R00711, EC 1.2.1.-). Catalysed by aldehyde dehydrogenase: swp_0216.
  Acetyl phosphate <=> Acetate. Acetyl phosphate + H2O <=> Acetate + Orthophosphate (R00317, EC 3.6.1.7). Catalysed by acylphosphatase: swp_1753.
  Pyruvate <=> Acetyl-CoA. Pyruvate + CoA + NAD+ <=> Acetyl-CoA + CO2 + NADH + H+ (R00209, EC 1.2.1.104). Catalysed by pyruvate dehydrogenase E1 component: swp_4752; dihydrolipoyl dehydrogenase: swp_4749; pyruvate dehydrogenase E2 component (dihydrolipoyllysine-residue acetyltransferase): swp_4751.
  Pyruvate <=> Acetyl-CoA. Acetyl-CoA + Formate <=> CoA + Pyruvate (R00212, EC 2.3.1.54). Catalysed by formate C-acetyltransferase: swp_1952.
  Pyruvate <=> (R)-Lactate. (R)-Lactate + Acceptor <=> Pyruvate + Reduced acceptor (R00297, EC 1.1.99.6). Catalysed by D-lactate dehydrogenase: swp_1812, swp_3633.
  Pyruvate <=> (R)-Lactate. (R)-Lactate + NAD+ <=> Pyruvate + NADH + H+ (R00704, EC 1.1.1.28). Catalysed by D-lactate dehydrogenase: swp_4333.
  Pyruvate <=> L-Cysteine. L-Cysteine + H2O <=> Hydrogen sulfide + Pyruvate + Ammonia (R00782, EC 4.4.1.13). Catalysed by cysteine-S-conjugate beta-lyase: swp_3096; cysteine-S-conjugate beta-lyase: swp_3649.
  L-Cystine <=> Thiocysteine. L-Cystine + H2O <=> Pyruvate + Ammonia + Thiocysteine (R02408, EC 4.4.1.13). Catalysed by cysteine-S-conjugate beta-lyase: swp_3096; cysteine-S-conjugate beta-lyase: swp_3649.
  L-Cysteate <=> 3-Sulfopyruvate. L-Cysteate + 2-Oxoglutarate <=> 3-Sulfopyruvate + L-Glutamate (R02433, EC 2.6.1.1). Catalysed by aspartate aminotransferase: swp_2486.
  D-Alanine <=> D-Alanyl-D-alanine. ATP + 2 D-Alanine <=> ADP + Orthophosphate + D-Alanyl-D-alanine (R01150, EC 6.3.2.4). Catalysed by D-alanine-D-alanine ligase: swp_2771.
  3-Sulfinylpyruvate <=> 3-Sulfino-L-alanine. 3-Sulfino-L-alanine + 2-Oxoglutarate <=> 3-Sulfinylpyruvate + L-Glutamate (R02619, EC 2.6.1.1). Catalysed by aspartate aminotransferase: swp_2486.
  L-Cysteine + [Enzyme]-cysteine <=> [Enzyme]-S-sulfanylcysteine. [Enzyme]-cysteine + L-Cysteine <=> [Enzyme]-S-sulfanylcysteine + L-Alanine (R07460, EC 2.8.1.7). Catalysed by cysteine desulfurase: swp_0039, swp_1694, swp_4605.
  Mercaptopyruvate <=> L-Cysteine. L-Cysteine + 2-Oxoglutarate <=> Mercaptopyruvate + Glutamate (R00896, EC 2.6.1.1). Catalysed by aspartate aminotransferase: swp_2486.
  Methylglyoxal <=> Hydroxyacetone. Methylglyoxal + NADPH + H+ <=> Hydroxyacetone + NADP+ (R02528, EC 1.1.1.-). Catalysed by NADP-dependent alcohol dehydrogenase: swp_0256.
  Phosphoenolpyruvate <=> Pyruvate. Nucleoside triphosphate + Pyruvate <=> NDP + Phosphoenolpyruvate (R02320, EC 2.7.1.40). Catalysed by pyruvate kinase: swp_2388.
  Oxaloacetate <=> L-Aspartate. L-Aspartate + H2O + Oxygen <=> Oxaloacetate + Ammonia + Hydrogen peroxide (R00357, EC 1.4.3.16). Catalysed by L-aspartate oxidase: swp_3787.
  Oxaloacetate <=> Pyruvate. Oxaloacetate + 2 Sodium cation <=> Pyruvate + CO2 + 2 Sodium cation (R12212, EC 7.2.4.2). Catalysed by oxaloacetate decarboxylase (Na+ extruding) subunit alpha: swp_1379; oxaloacetate decarboxylase (Na+ extruding) subunit gamma: swp_1378; carboxybiotin decarboxylase: swp_1380.
  Glyoxylate <=> Glycolate. Glycolate + NAD+ <=> Glyoxylate + NADH + H+ (R00717, EC 1.1.1.29). Catalysed by glycerate dehydrogenase: swp_4079.
  2-Oxoglutarate <=> Succinyl-CoA. 2-Oxoglutarate + CoA + NAD+ <=> Succinyl-CoA + CO2 + NADH + H+ (R08549, EC 1.2.1.105). Catalysed by 2-oxoglutarate dehydrogenase E1 component: swp_2949; dihydrolipoyl dehydrogenase: swp_4749; 2-oxoglutarate dehydrogenase E2 component (dihydrolipoamide succinyltransferase): swp_2948.
  D-Glutamate <=> D-Glutamine. D-Glutamine + H2O <=> D-Glutamate + Ammonia (R01579, EC 3.5.1.2). Catalysed by glutaminase: swp_3683.
  Succinate semialdehyde <=> 2,4-Dihydroxyhept-2-enedioate. Succinate semialdehyde + Pyruvate <=> 2,4-Dihydroxyhept-2-enedioate (R01647, EC 4.1.2.52). Catalysed by 4-hydroxy-2-oxoheptanedioate aldolase: swp_0084.
  2-Methylprop-2-enoyl-CoA <=> (S)-3-Hydroxyisobutyryl-CoA. 2-Methylprop-2-enoyl-CoA + H2O <=> (S)-3-Hydroxyisobutyryl-CoA (R04224, EC 4.2.1.17). Catalysed by 3-hydroxyacyl-CoA dehydrogenase / enoyl-CoA hydratase / 3-hydroxybutyryl-CoA epimerase: swp_3139; 3-hydroxyacyl-CoA dehydrogenase / enoyl-CoA hydratase / 3-hydroxybutyryl-CoA epimerase / enoyl-CoA isomerase: swp_0035.
  (S)-3-Hydroxyisobutyrate <=> (S)-Methylmalonate semialdehyde. (S)-3-Hydroxyisobutyrate + NAD+ <=> (S)-Methylmalonate semialdehyde + NADH + H+ (R05066, EC 1.1.1.31). Catalysed by 3-hydroxyisobutyrate dehydrogenase: swp_3382.
  (S)-Methylmalonate semialdehyde <=> Propanoyl-CoA. (S)-Methylmalonate semialdehyde + CoA + NAD+ <=> Propanoyl-CoA + CO2 + NADH + H+ (R00935, EC 1.2.1.27). Catalysed by malonate-semialdehyde dehydrogenase (acetylating) / methylmalonate-semialdehyde dehydrogenase: swp_3386, swp_4179.
  (S)-Methylmalonate semialdehyde <=> L-3-Aminoisobutanoate. L-Alanine + (S)-Methylmalonate semialdehyde <=> Pyruvate + L-3-Aminoisobutanoate (R04187, EC 2.6.1.18). Catalysed by beta-alanine--pyruvate transaminase: swp_4178.
  (S)-Methylmalonate semialdehyde <=> L-3-Aminoisobutanoate. L-3-Aminoisobutanoate + 2-Oxoglutarate <=> (S)-Methylmalonate semialdehyde + L-Glutamate (R04188, EC 2.6.1.22). Catalysed by 4-aminobutyrate aminotransferase / (S)-3-amino-2-methylpropionate transaminase / 5-aminovalerate transaminase: swp_0970.
  2-Methylpropanoyl-CoA <=> [Dihydrolipoyllysine-residue (2-methylpropanoyl)transferase] S-(2-methylpropanoyl)dihydrolipoyllysine. 2-Methylpropanoyl-CoA + Enzyme N6-(dihydrolipoyl)lysine <=> CoA + [Dihydrolipoyllysine-residue (2-methylpropanoyl)transferase] S-(2-methylpropanoyl)dihydrolipoyllysine (R02662, EC 2.3.1.168). Catalysed by 2-oxoisovalerate dehydrogenase E2 component (dihydrolipoyl transacylase): swp_2604.
  (9Z,12Z,15Z)-Octadecatrienoic acid <=> Phosphatidylcholine. Phosphatidylcholine + H2O <=> 1-Acyl-sn-glycero-3-phosphocholine + (9Z,12Z,15Z)-Octadecatrienoic acid (R07859, EC 3.1.1.4). Catalysed by phospholipase A1/A2: swp_4060.
  (9Z,12Z,15Z)-Octadecatrienoic acid <=> Phosphatidylcholine. Phosphatidylcholine + H2O <=> 2-Acyl-sn-glycero-3-phosphocholine + (9Z,12Z,15Z)-Octadecatrienoic acid (R07860, EC 3.1.1.32). Catalysed by phospholipase A1/A2: swp_4060.
  Phenylpyruvate <=> 2-Hydroxyphenylacetate. Phenylpyruvate + Oxygen <=> 2-Hydroxyphenylacetate + CO2 (R01372, EC 1.13.11.27). Catalysed by 4-hydroxyphenylpyruvate dioxygenase: swp_2871.
  L-Phenylalanine <=> L-Tyrosine. Tetrahydrobiopterin + L-Phenylalanine + Oxygen <=> Dihydrobiopterin + L-Tyrosine + H2O (R01795, EC 1.14.16.1). Catalysed by phenylalanine-4-hydroxylase: swp_1650.
  Mandelonitrile <=> Prunasin. Prunasin + H2O <=> Mandelonitrile + D-Glucose (R02558, EC 3.2.1.21). Catalysed by beta-glucosidase: swp_1623, swp_1637; beta-glucosidase: swp_1634.
  Prunasin <=> Amygdalin. Prunasin + D-Glucose <=> Amygdalin + H2O (R02985, EC 3.2.1.21). Catalysed by beta-glucosidase: swp_1623, swp_1637; beta-glucosidase: swp_1634.
  Quercetin <=> Isoquercitrin. Isoquercitrin + H2O <=> Quercetin + beta-D-Glucose (R13065, EC 3.2.1.21). Catalysed by beta-glucosidase: swp_1623, swp_1637; beta-glucosidase: swp_1634.
  Itaconate <=> Itaconyl-CoA. ATP + Itaconate + CoA <=> ADP + Orthophosphate + Itaconyl-CoA (R02404, EC 6.2.1.5). Catalysed by succinyl-CoA synthetase alpha subunit: swp_2946; succinyl-CoA synthetase beta subunit: swp_2947.
  GTP <=> GMP. GTP + H2O <=> GMP + Diphosphate (R00426, EC 3.6.1.9). Catalysed by nucleoside triphosphate diphosphatase: swp_1354.
  GTP <=> Guanosine 3'-diphosphate 5'-triphosphate. ATP + GTP <=> AMP + Guanosine 3'-diphosphate 5'-triphosphate (R00429, EC 2.7.6.5). Catalysed by GTP pyrophosphokinase: swp_1353; GTP diphosphokinase / guanosine-3',5'-bis(diphosphate) 3'-diphosphatase: swp_0319.
  Guanosine 3'-diphosphate 5'-triphosphate <=> Guanosine 3',5'-bis(diphosphate). Guanosine 3'-diphosphate 5'-triphosphate + H2O <=> Guanosine 3',5'-bis(diphosphate) + Orthophosphate (R03409, EC 3.6.1.11, 3.6.1.40). Catalysed by exopolyphosphatase / guanosine-5'-triphosphate,3'-diphosphate pyrophosphatase: swp_0436.
  Guanosine 3',5'-bis(diphosphate) <=> GDP. Guanosine 3',5'-bis(diphosphate) + H2O <=> GDP + Diphosphate (R00336, EC 3.1.7.2). Catalysed by GTP diphosphokinase / guanosine-3',5'-bis(diphosphate) 3'-diphosphatase: swp_0319.
  GDP <=> GTP. GTP + Pyruvate <=> GDP + Phosphoenolpyruvate (R00430, EC 2.7.1.40). Catalysed by pyruvate kinase: swp_2388.
  GTP <=> 3',5'-Cyclic GMP. GTP <=> 3',5'-Cyclic GMP + Diphosphate (R00434, EC 4.6.1.1). Catalysed by adenylate cyclase: swp_3798; adenylate cyclase, class 1: swp_0403; adenylate cyclase, class 2: swp_4873.
  GMP <=> Guanosine. ATP + Guanosine <=> ADP + GMP (R01228, EC 2.7.1.73). Catalysed by inosine kinase: swp_1737.
  Guanine <=> GMP. GMP + Diphosphate <=> Guanine + 5-Phospho-alpha-D-ribose 1-diphosphate (R01229, EC 2.4.2.8). Catalysed by hypoxanthine phosphoribosyltransferase: swp_4397.
  Xanthine <=> Xanthosine 5'-phosphate. Xanthosine 5'-phosphate + Diphosphate <=> Xanthine + 5-Phospho-alpha-D-ribose 1-diphosphate (R02142, EC 2.4.2.8). Catalysed by hypoxanthine phosphoribosyltransferase: swp_4397.
  Xanthosine 5'-phosphate <=> Xanthosine. Xanthosine 5'-phosphate + H2O <=> Xanthosine + Orthophosphate (R02719, EC 3.1.3.5). Catalysed by 5'-nucleotidase: swp_1445, swp_2520; 5'/3'-nucleotidase: swp_1361; 5'-nucleotidase / UDP-sugar diphosphatase: swp_2845, swp_4438.
  Xanthosine <=> Xanthine. Xanthosine + Orthophosphate <=> Xanthine + alpha-D-Ribose 1-phosphate (R02297, EC 2.4.2.1). Catalysed by purine-nucleoside phosphorylase: swp_0461, swp_1232, swp_4435.
  dGTP <=> dGMP. dGTP + H2O <=> dGMP + Diphosphate (R01855, EC 3.6.1.-). Catalysed by XTP/dITP diphosphohydrolase: swp_3678.
  dGTP <=> Deoxyguanosine. dGTP + H2O <=> Deoxyguanosine + Triphosphate (R01856, EC 3.1.5.1). Catalysed by dGTPase: swp_2621.
  Deoxyguanosine <=> dGMP. dGMP + H2O <=> Deoxyguanosine + Orthophosphate (R01968, EC 3.1.3.5, 3.1.3.89). Catalysed by 5'-nucleotidase: swp_1445, swp_2520; 5'/3'-nucleotidase: swp_1361; 5'-deoxynucleotidase: swp_2620; 5'-nucleotidase / UDP-sugar diphosphatase: swp_2845, swp_4438.
  Deoxyguanosine <=> Guanine. Deoxyguanosine + Orthophosphate <=> Guanine + 2-Deoxy-D-ribose 1-phosphate (R01969, EC 2.4.2.1). Catalysed by purine-nucleoside phosphorylase: swp_0461, swp_1232, swp_4435.
  GTP <=> dGTP. GTP + Formate <=> dGTP + CO2 + H2O (R11633, EC 1.1.98.6). Catalysed by ribonucleoside-triphosphate reductase (formate): swp_3165.
  Dihydrofolate <=> Folate. Dihydrofolate + NAD+ <=> Folate + NADH + H+ (R02235, EC 1.5.1.3). Catalysed by dihydrofolate reductase: swp_4092.
  Folate <=> Tetrahydrofolate. Tetrahydrofolate + 2 NAD+ <=> Folate + 2 NADH + 2 H+ (R00937, EC 1.5.1.3). Catalysed by dihydrofolate reductase: swp_4092.
  Tetrahydrofolate <=> 10-Formyltetrahydrofolate. 10-Formyltetrahydrofolate + H2O <=> Formate + Tetrahydrofolate (R00944, EC 3.5.1.10). Catalysed by formyltetrahydrofolate deformylase: swp_3528.
  Folinic acid <=> 5,10-Methenyltetrahydrofolate. ATP + Folinic acid + H+ <=> ADP + Orthophosphate + 5,10-Methenyltetrahydrofolate (R02301, EC 6.3.3.2). Catalysed by 5-formyltetrahydrofolate cyclo-ligase: swp_4065.
  Tetrahydrofolate <=> 10-Formyltetrahydrofolate. L-Methionyl-tRNA + 10-Formyltetrahydrofolate <=> Tetrahydrofolate + N-Formylmethionyl-tRNA (R03940, EC 2.1.2.9). Catalysed by methionyl-tRNA formyltransferase: swp_0056.
  Tetrahydrofolate <=> 5,10-Methenyltetrahydrofolate. 5'-Phosphoribosylglycinamide + 5,10-Methenyltetrahydrofolate + H2O <=> 5'-Phosphoribosyl-N-formylglycinamide + Tetrahydrofolate (R04326, EC 2.1.2.2). Catalysed by phosphoribosylglycinamide formyltransferase 1: swp_1817.
  Folate <=> Tetrahydrofolate. Tetrahydrofolate + 2 NADP+ <=> Folate + 2 NADPH + 2 H+ (R00940, EC 1.5.1.3). Catalysed by dihydrofolate reductase: swp_4092.
  Dihydrofolate <=> Folate. Dihydrofolate + NADP+ <=> Folate + NADPH + H+ (R02236, EC 1.5.1.3). Catalysed by dihydrofolate reductase: swp_4092.
  L-Methionine <=> Methanethiol. O-Acetyl-L-homoserine + Methanethiol <=> L-Methionine + Acetate (R00651, EC 2.5.1.49). Catalysed by O-acetylhomoserine (thiol)-lyase: swp_4408.
  Hydrogen sulfide <=> Thiosulfate. Thiosulfate + Menaquinol <=> Sulfite + Hydrogen sulfide + Menaquinone (R10149, EC 1.8.5.5). Catalysed by thiosulfate reductase / polysulfide reductase chain A: swp_1238.
  Thiosulfate <=> Sulfite. Thiosulfate + Cyanide ion <=> Sulfite + Thiocyanate (R01931, EC 2.8.1.1). Catalysed by thiosulfate sulfurtransferase: swp_5069; thiosulfate sulfurtransferase: swp_0286, swp_3158.
  P1,P4-Bis(5'-adenosyl)tetraphosphate <=> ADP. P1,P4-Bis(5'-adenosyl)tetraphosphate + H2O <=> 2 ADP (R00125, EC 3.6.1.41). Catalysed by bis(5'-nucleosyl)-tetraphosphatase (symmetrical): swp_4089.
  AMP <=> Adenine. AMP + H2O <=> Adenine + D-Ribose 5-phosphate (R00182, EC 3.2.2.4). Catalysed by pyrimidine/purine-5'-nucleotide nucleosidase: swp_3667.
  Adenosine <=> Adenine. Adenosine + Orthophosphate <=> Adenine + alpha-D-Ribose 1-phosphate (R01561, EC 2.4.2.1). Catalysed by purine-nucleoside phosphorylase: swp_0461, swp_1232, swp_4435; purine-nucleoside/S-methyl-5'-thioadenosine phosphorylase / adenosine deaminase: swp_3939.
  AMP <=> Adenine. AMP + Diphosphate <=> Adenine + 5-Phospho-alpha-D-ribose 1-diphosphate (R00190, EC 2.4.2.7). Catalysed by adenine phosphoribosyltransferase: swp_1715.
  ATP <=> AMP. ATP + H2O <=> AMP + Diphosphate (R00087, EC 3.6.1.9). Catalysed by nucleoside triphosphate diphosphatase: swp_1354.
  ATP <=> 3',5'-Cyclic AMP. ATP <=> 3',5'-Cyclic AMP + Diphosphate (R00089, EC 4.6.1.1). Catalysed by adenylate cyclase: swp_3798; adenylate cyclase, class 1: swp_0403; adenylate cyclase, class 2: swp_4873.
  3',5'-Cyclic AMP <=> AMP. 3',5'-Cyclic AMP + H2O <=> AMP (R00191, EC 3.1.4.53). Catalysed by 3',5'-cyclic-AMP phosphodiesterase: swp_0766.
  dATP <=> dADP. dATP + Pyruvate <=> dADP + Phosphoenolpyruvate (R01138, EC 2.7.1.40). Catalysed by pyruvate kinase: swp_2388.
  dADP <=> dAMP. ATP + dAMP <=> ADP + dADP (R01547, EC 2.7.4.3). Catalysed by adenylate kinase: swp_1735.
  dAMP <=> Deoxyadenosine. dAMP + H2O <=> Deoxyadenosine + Orthophosphate (R02088, EC 3.1.3.5, 3.1.3.89). Catalysed by 5'-nucleotidase: swp_1445, swp_2520; 5'/3'-nucleotidase: swp_1361; 5'-deoxynucleotidase: swp_2620; 5'-nucleotidase / UDP-sugar diphosphatase: swp_2845, swp_4438.
  Deoxyadenosine <=> Deoxyinosine. Deoxyadenosine + H2O <=> Deoxyinosine + Ammonia (R02556, EC 3.5.4.4). Catalysed by adenosine deaminase: swp_4887.
  Deoxyadenosine <=> Adenine. Deoxyadenosine + Orthophosphate <=> Adenine + 2-Deoxy-D-ribose 1-phosphate (R02557, EC 2.4.2.1). Catalysed by purine-nucleoside phosphorylase: swp_0461, swp_1232, swp_4435.
  ATP <=> dATP. ATP + Formate <=> dATP + CO2 + H2O (R11634, EC 1.1.98.6). Catalysed by ribonucleoside-triphosphate reductase (formate): swp_3165.
  Dimethyl sulfide <=> Dimethyl sulfoxide. Dimethyl sulfide + Menaquinone + H2O <=> Dimethyl sulfoxide + Menaquinol (R09501, EC 1.8.5.3). Catalysed by anaerobic dimethyl sulfoxide reductase subunit A: swp_0724, swp_3459; anaerobic dimethyl sulfoxide reductase subunit B: swp_0725.
  L-Methionine <=> Methanethiol. L-Methionine + H2O <=> Methanethiol + Ammonia + 2-Oxobutanoate (R00654, EC 4.4.1.11). Catalysed by methionine-gamma-lyase: swp_3243.
  L-Methionine <=> L-Methionine S-oxide. L-Methionine + Thioredoxin disulfide + H2O <=> L-Methionine S-oxide + Thioredoxin (R02025, EC 1.8.4.14). Catalysed by L-methionine (R)-S-oxide reductase: swp_2820.
  Cob(I)yrinate a,c diamide <=> Adenosyl cobyrinate a,c diamide. Cob(I)yrinate a,c diamide + ATP <=> Adenosyl cobyrinate a,c diamide + Triphosphate (R05220, EC 2.5.1.17). Catalysed by cob(I)alamin adenosyltransferase: swp_1000.
  1-(5'-Phosphoribosyl)-5-amino-4-imidazolecarboxamide <=> 5-Amino-4-imidazolecarboxyamide. 1-(5'-Phosphoribosyl)-5-amino-4-imidazolecarboxamide + Diphosphate <=> 5-Amino-4-imidazolecarboxyamide + 5-Phospho-alpha-D-ribose 1-diphosphate (R04378, EC 2.4.2.7). Catalysed by adenine phosphoribosyltransferase: swp_1715.
  IMP <=> Inosine. ATP + Inosine <=> ADP + IMP (R01131, EC 2.7.1.73). Catalysed by inosine kinase: swp_1737.
  Hypoxanthine <=> Deoxyinosine. Deoxyinosine + Orthophosphate <=> Hypoxanthine + 2-Deoxy-D-ribose 1-phosphate (R02748, EC 2.4.2.1). Catalysed by purine-nucleoside phosphorylase: swp_0461, swp_1232, swp_4435.
  IMP <=> Hypoxanthine. IMP + Diphosphate <=> Hypoxanthine + 5-Phospho-alpha-D-ribose 1-diphosphate (R01132, EC 2.4.2.8). Catalysed by hypoxanthine phosphoribosyltransferase: swp_4397.
  Dimethylallyl diphosphate <=> tRNA containing 6-isopentenyladenosine. Dimethylallyl diphosphate + tRNA adenine <=> Diphosphate + tRNA containing 6-isopentenyladenosine (R01122, EC 2.5.1.75). Catalysed by tRNA dimethylallyltransferase: swp_0787.
  3-Methyl-2-oxobutanoic acid <=> L-Valine. L-Valine + Pyruvate <=> 3-Methyl-2-oxobutanoic acid + L-Alanine (R01215, EC 2.6.1.66). Catalysed by valine--pyruvate aminotransferase: swp_3184; alanine-synthesizing transaminase: swp_2619.
  3-Methyl-2-oxobutanoic acid <=> L-Valine. L-Valine + H2O + NAD+ <=> 3-Methyl-2-oxobutanoic acid + Ammonia + NADH + H+ (R01434, EC 1.4.1.9). Catalysed by leucine dehydrogenase: swp_1857.
  3-Methyl-2-oxobutanoic acid <=> [Dihydrolipoyllysine-residue (2-methylpropanoyl)transferase] S-(2-methylpropanoyl)dihydrolipoyllysine. 3-Methyl-2-oxobutanoic acid + Enzyme N6-(lipoyl)lysine <=> [Dihydrolipoyllysine-residue (2-methylpropanoyl)transferase] S-(2-methylpropanoyl)dihydrolipoyllysine + CO2 (R01701, EC 1.2.4.4). Catalysed by 2-oxoisovalerate dehydrogenase E1 component subunit alpha: swp_2606; 2-oxoisovalerate dehydrogenase E1 component subunit beta: swp_2605.
  2-Oxobutanoate <=> Propanoyl-CoA. 2-Oxobutanoate + CoA <=> Propanoyl-CoA + Formate (R06987, EC 2.3.1.54). Catalysed by formate C-acetyltransferase: swp_1952.
  2-Oxobutanoate <=> 2-(alpha-Hydroxypropyl)thiamine diphosphate. 2-Oxobutanoate + Thiamin diphosphate <=> 2-(alpha-Hydroxypropyl)thiamine diphosphate + CO2 (R10996, EC 1.2.4.4). Catalysed by 2-oxoisovalerate dehydrogenase E1 component subunit alpha: swp_2606; 2-oxoisovalerate dehydrogenase E1 component subunit beta: swp_2605.
